superpathway of phospholipid biosynthesis I (bacteria) in an organism or community that the file does not name
Subsystem of HOT1A3_NCBI_EC_numbers_nogap_model_SEED_model (wosnat/HOT1A3-model), a genome-scale metabolic model of an organism or community that the file does not name. It holds 11 reactions and 9 genes.
The model file names no subsystems; reactions are grouped by the subsystem or pathway that their identifiers have in BiGG, VMH, KEGG or MetaCyc, so a group may be only a fragment of its pathway.

- Glycerol-3-phosphate + strcoa -> CoA + 1-octadecanoyl-sn-glycerol 3-phosphate in the cytosol_0. acyl CoA sn glycerol 3 phosphate 1 O acyltransferase (EC 2.3.1.15), encoded by ACZ81_RS03290 or ACZ81_RS19590.
- Glycerol-3-phosphate + Acyl-[acyl-carrier protein] <-> ACP + ACYL-SN-GLYCEROL-3P in the cytosol_0. acyl ACP sn glycerol 3 phosphate 1 O acyltransferase (EC 2.3.1.15), encoded by ACZ81_RS03290 or ACZ81_RS19590.
- Acyl-[acyl-carrier protein] + ACYL-SN-GLYCEROL-3P <-> ACP + 1-acyl-2-hexadecenoyl-sn-glycero-3-phosphate in the cytosol_0. 1-acylglycerol-3-phosphate O-acyltransferase (EC 2.3.1.51), encoded by ACZ81_RS15575.
- ACYL-SN-GLYCEROL-3P + Fatty Acyl CoA -> CoA + 1-acyl-2-hexadecenoyl-sn-glycero-3-phosphate in the cytosol_0. 1 acylglycerolphosphate acyltransferase (EC 2.3.1.51), encoded by ACZ81_RS15575.
- PPi + CDP-DAG -> CTP + 1-acyl-2-hexadecenoyl-sn-glycero-3-phosphate in the cytosol_0. cytidine diphosphoglyceride pyrophosphorylase (EC 2.7.7.41), encoded by ACZ81_RS04855.
- Glycerol-3-phosphate + NAD(P)+ <-> H+ + Glycerone-phosphate + NADH-P-OR-NOP in the cytosol_0. glycerol phosphate dehydrogenase nicotinamide adenine dinucleotide phosphate (EC 1.1.1.94), encoded by ACZ81_RS02135.
- Glycerol-3-phosphate + CDP-DAG -> CMP + H+ + 1-(3-sn-phosphatidyl)-sn-glycerol 3-phosphate in the cytosol_0. 3-phosphatidyl-1'-glycerol-3'-phosphate synthase (EC 2.7.8.5), encoded by ACZ81_RS10490.
- H2O + 1-(3-sn-phosphatidyl)-sn-glycerol 3-phosphate <-> Phosphate + L-1-PHOSPHATIDYL-GLYCEROL in the cytosol_0. phosphatidylglycerol phosphatase (EC 3.1.3.27), encoded by ACZ81_RS13010.
- Glycerol-3-phosphate + Fatty Acyl CoA -> CoA + ACYL-SN-GLYCEROL-3P in the cytosol_0. acyl CoA sn glycerol 3 phosphate 1 O acyltransferase (EC 2.3.1.15), encoded by ACZ81_RS19590 or ACZ81_RS03290.
- L-Serine + CDP-DAG -> CMP + H+ + 1,2-diacyl-sn-glycero-3-phospho-L-serine in the cytosol_0. CDP diacylglycerol L serine 3 sn phosphatidyltransferase (EC 2.7.8.8), encoded by ACZ81_RS12875.
- H+ + 1,2-diacyl-sn-glycero-3-phospho-L-serine -> CO2 + L-1-PHOSPHATIDYL-ETHANOLAMINE in the cytosol_0. phosphatidylserine decarboxylase (EC 4.1.1.65), encoded by ACZ81_RS02180.